Nucleotide sugar metabolism in Escherichia coli KTE196
Subsystem of AGORA2 Escherichia coli KTE196, a genome-scale metabolic model of Escherichia coli KTE196, version 2.01. It holds 6 reactions and 10 genes.

reaction | equation | compartment | EC | gene rule | PMID
GTP:alpha-D-glucose-1-phosphate guanylyltransferase | D-Glucose 1-phosphate + GTP + H+ => GDP-glucose + Diphosphate | cytosol | - | A153_RS14430 or WP_000011613.1 | -
CDP-3,6-dideoxy-D-glucose 2-epimerase | CDP-3,6-dideoxy-D-glucose <=> CDP-3,6-dideoxy-D-mannose | cytosol | - | WP_000866670.1 or A153_RS22055 | -
ADP:glucose-1-phosphate adenylyltransferase | ADP + D-Glucose 1-phosphate + H+ <=> ADP alpha-D-glucoside(2-) + phosphate | cytosol | - | WP_001090361.1 | -
Glucose-1-Phosphate Thymidylyltransferase | dTTP + D-Glucose 1-phosphate + H+ => dTDP-glucose(2-) + Diphosphate | cytosol | 2.7.7.24 | A153_RS22040 | -
DTDPglucose 4, 6-Dehydratase | dTDP-glucose(2-) => dTDP-4-dehydro-6-deoxy-alpha-D-glucose(2-) + H2O | cytosol | 4.2.1.46 | A153_RS22045 or WP_001226600.1 | -
ATP:D-ribose-5-phosphate 1-phosphotransferase | ATP + alpha-D-Ribose 5-phosphate <=> ADP + H+ + D-Ribose 1,5-bisphosphate | cytosol | - | WP_000068079.1 or A153_RS12995 | -